One subsystem of AGORA 1.03 Bifidobacterium animalis lactis DSM 10140, a genome-scale metabolic model of Bifidobacterium animalis lactis DSM 10140: 3 reactions and 2 genes.

1. Arogenate dehydrogenase (NAD+)
   L-Arogenate + Nicotinamide adenine dinucleotide <=> carbon dioxide + Nicotinamide adenine dinucleotide - reduced + L-tyrosine  (cytosol)
   Genes: 555970.12.peg.1164

2. Arogenate dehydrogenase (NADP+)
   L-Arogenate + Nicotinamide adenine dinucleotide phosphate <=> carbon dioxide + Nicotinamide adenine dinucleotide phosphate - reduced + L-tyrosine  (cytosol)
   Genes: 555970.12.peg.1164

3. Tyrosine Transaminase, EC 2.6.1.1, 2.6.1.5, 2.6.1.57
   2-Oxoglutarate + L-tyrosine <=> 3-(4-hydroxyphenyl)pyruvate + L-glutamate(1-)  (cytosol)
   Genes: 555970.3.peg.1227

Genes: 555970.12.peg.1164, 555970.3.peg.1227

Subsystem: Tyrosine metabolism